Lactobacillus helveticus strain Lh 23 (Tjmoutinho/Lactobacillus): Pyrimidine metabolism
Organism: Lactobacillus helveticus
37 reactions and 36 genes.
The model file names no subsystems; reactions are grouped by the subsystem or pathway that their identifiers have in BiGG, VMH, KEGG or MetaCyc, so a group may be only a fragment of its pathway.

1. ATP:CMP phosphotransferase (rxn00364_c), EC 2.7.4.14, 2.7.4.25
   ATP + CMP + H+ <-> ADP + CDP  (cytosol)
   Genes: 1587__SBML_DOTSBML_DOT__peg.1976

2. 2'-Deoxycytidine diphosphate:oxidized-thioredoxin 2'-oxidoreductase (rxn06076_c), EC 1.17.4.1
   CDP + trdrd -> H2O + dCDP + trdox  (cytosol)
   Genes: 1587__SBML_DOTSBML_DOT__peg.1386 and 1587__SBML_DOTSBML_DOT__peg.1387 and 1587__SBML_DOTSBML_DOT__peg.1388

3. ATP:dCMP phosphotransferase (rxn01219_c), EC 2.7.4.14, 2.7.4.25
   ATP + H+ + dCMP <-> ADP + dCDP  (cytosol)
   Genes: 1587__SBML_DOTSBML_DOT__peg.1976

4. NADPH:oxidized-thioredoxin oxidoreductase (rxn05289_c), EC 1.6.4.5, 1.8.1.9
   NADPH + H+ + trdox <-> NADP + trdrd  (cytosol)
   Genes: 1587__SBML_DOTSBML_DOT__peg.1282 or 1587__SBML_DOTSBML_DOT__peg.1534

5. 2'-Deoxyuridine 5'-triphosphate:oxydized-thioredoxin 2'-oxidoreductase (rxn05235_c), EC 1.17.4.2
   CTP + trdrd -> H2O + dCTP + trdox  (cytosol)
   Genes: 1587__SBML_DOTSBML_DOT__peg.1177

6. 2'-Deoxyuridine 5'-triphosphate:oxydized-thioredoxin 2'-oxidoreductase (rxn05236_c), EC 1.17.4.2
   UTP + trdrd -> H2O + dUTP + trdox  (cytosol)
   Genes: 1587__SBML_DOTSBML_DOT__peg.1177

7. dUTP nucleotidohydrolase (rxn01519_c), EC 3.6.1.19, 3.6.1.23
   H2O + dUTP -> PPi + 2 H+ + dUMP  (cytosol)
   Genes: 1587__SBML_DOTSBML_DOT__peg.2006

8. ATP:deoxyuridine 5'-phosphotransferase (rxn01518_c), EC 2.7.1.21
   ATP + Deoxyuridine <-> ADP + H+ + dUMP  (cytosol)
   Genes: 1587__SBML_DOTSBML_DOT__peg.1553

9. ATP:dUMP phosphotransferase (rxn01517_c), EC 2.7.4.4, 2.7.4.9
   ATP + H+ + dUMP <-> ADP + dUDP  (cytosol)
   Genes: 1587__SBML_DOTSBML_DOT__peg.396

10. 2'-Deoxyuridine 5'-monophosphate phosphohydrolase (rxn01521_c), EC 3.1.3.5
   H2O + dUMP -> Phosphate + Deoxyuridine  (cytosol)
   Genes: 1587__SBML_DOTSBML_DOT__peg.1405

11. deoxyuridine:orthophosphate 2-deoxy-D-ribosyltransferase (rxn01799_c), EC 2.4.2.1, 2.4.2.23, 2.4.2.3
   Phosphate + Deoxyuridine <-> Uracil + deoxyribose-1-phosphate  (cytosol)
   Genes: 1587__SBML_DOTSBML_DOT__peg.1683

12. uracil hydro-lyase (adding D-ribose 5-phosphate;pseudouridine-5'-phosphate-forming) (rxn00776_c), EC 3.2.-.-, 4.2.1.70
   Uracil + ribose-5-phosphate -> H2O + Pseudouridine 5'-phosphate  (cytosol)
   Genes: (1587__SBML_DOTSBML_DOT__peg.1258 or 1587__SBML_DOTSBML_DOT__peg.2479) and 1587__SBML_DOTSBML_DOT__peg.1973 and 1587__SBML_DOTSBML_DOT__peg.873

13. UMP:diphosphate phospho-alpha-D-ribosyltransferase (rxn00711_c), EC 2.4.2.9
   Uracil + PRPP -> PPi + H+ + UMP  (cytosol)
   Genes: (1587__SBML_DOTSBML_DOT__peg.183 or 1587__SBML_DOTSBML_DOT__peg.785) and 1587__SBML_DOTSBML_DOT__peg.1549

14. Uridine 5'-monophosphate phosphohydrolase (rxn00708_c), EC 3.1.3.5
   H2O + UMP -> Phosphate + Uridine  (cytosol)
   Genes: 1587__SBML_DOTSBML_DOT__peg.1405

15. Uridine:phosphate alpha-D-ribosyltransferase (rxn01366_c), EC 2.4.2.2, 2.4.2.3
   Phosphate + Uridine <-> Uracil + Ribose 1-phosphate  (cytosol)
   Genes: 1587__SBML_DOTSBML_DOT__peg.1683 or 1587__SBML_DOTSBML_DOT__peg.614

16. Cytidine:orthophosphate alpha-D-ribosyltransferase (rxn01648_c), EC 2.4.2.2
   Phosphate + Cytidine <-> Cytosine + Ribose 1-phosphate  (cytosol)
   Genes: 1587__SBML_DOTSBML_DOT__peg.1683

17. ATP:UMP phosphotransferase (rxn00119_c), EC 2.7.4.14, 2.7.4.22, 2.7.4.4
   ATP + H+ + UMP <-> ADP + UDP  (cytosol)
   Genes: 1587__SBML_DOTSBML_DOT__peg.678 or 1587__SBML_DOTSBML_DOT__peg.396

18. 5,10-Methylenetetrahydrofolate:dUMP C-methyltransferase (rxn01520_c), EC 2.1.1.45
   5-10-Methylenetetrahydrofolate + dUMP -> dTMP + Dihydrofolate  (cytosol)
   Genes: 1587__SBML_DOTSBML_DOT__peg.1121

19. Thymidylate 5'-phosphohydrolase (rxn01145_c), EC 3.1.3.35, 3.1.3.5
   H2O + dTMP -> Phosphate + Thymidine  (cytosol)
   Genes: 1587__SBML_DOTSBML_DOT__peg.1405

20. ATP:thymidine 5'-phosphotransferase (rxn01143_c), EC 2.7.1.21
   ATP + Thymidine <-> ADP + H+ + dTMP  (cytosol)
   Genes: 1587__SBML_DOTSBML_DOT__peg.1553

21. ATP:dTMP phosphotransferase (rxn01513_c), EC 2.7.4.12, 2.7.4.13, 2.7.4.9
   ATP + H+ + dTMP <-> ADP + dTDP  (cytosol)
   Genes: 1587__SBML_DOTSBML_DOT__peg.204

22. 2'-Deoxyuridine 5'-diphosphate:oxidized-thioredoxin 2'-oxidoreductase (rxn06075_c), EC 1.17.4.1
   UDP + trdrd -> H2O + dUDP + trdox  (cytosol)
   Genes: 1587__SBML_DOTSBML_DOT__peg.1386 and 1587__SBML_DOTSBML_DOT__peg.1387 and 1587__SBML_DOTSBML_DOT__peg.1388

23. 2'-Deoxycytidine 5'-monophosphate phosphohydrolase (rxn01218_c), EC 3.1.3.-, 3.1.3.5
   H2O + dCMP -> Phosphate + Deoxycytidine  (cytosol)
   Genes: 1587__SBML_DOTSBML_DOT__peg.1405

24. Deoxycytidine aminohydrolase (rxn01800_c), EC 3.5.4.14, 3.5.4.5
   H2O + H+ + Deoxycytidine -> NH3 + Deoxyuridine  (cytosol)
   Genes: 1587__SBML_DOTSBML_DOT__peg.722

25. dCMP aminohydrolase (rxn01217_c), EC 3.5.4.12
   H2O + H+ + dCMP -> NH3 + dUMP  (cytosol)
   Genes: 1587__SBML_DOTSBML_DOT__peg.273

26. Orotidine-5'-phosphate:diphosphate phospho-alpha-D-ribosyl-transferase (rxn01362_c), EC 2.4.2.10
   PRPP + Orotate -> PPi + H+ + Orotidylic acid  (cytosol)
   Genes: 1587__SBML_DOTSBML_DOT__peg.186 or 1587__SBML_DOTSBML_DOT__peg.338

27. orotidine-5'-phosphate carboxy-lyase (UMP-forming) (rxn00710_c), EC 4.1.1.23
   H+ + Orotidylic acid -> CO2 + UMP  (cytosol)
   Genes: 1587__SBML_DOTSBML_DOT__peg.185

28. (S)-Dihydroorotate amidohydrolase (rxn01465_c), EC 3.5.2.3
   H2O + S-Dihydroorotate <-> H+ + N-Carbamoyl-L-aspartate  (cytosol)
   Genes: 1587__SBML_DOTSBML_DOT__peg.181

29. 2',3'-Cyclic CMP 3'-nucleotidohydrolase (rxn02762_c), EC 3.1.4.16
   H2O + 2',3'-Cyclic CMP -> H+ + 3'-CMP  (cytosol)
   Genes: 1587__SBML_DOTSBML_DOT__peg.1963

30. Cytidine-5'-monophosphate phosphohydrolase (rxn00363_c), EC 3.1.3.5, 3.1.3.91
   H2O + CMP -> Phosphate + Cytidine  (cytosol)
   Genes: 1587__SBML_DOTSBML_DOT__peg.1405

31. ITP:cytidine 5'-phosphotransferase (rxn00707_c), EC 2.7.1.48
   ITP + Cytidine <-> CMP + H+ + IDP  (cytosol)
   Genes: 1587__SBML_DOTSBML_DOT__peg.1976

32. Cytidine aminohydrolase (rxn01368_c), EC 3.5.4.5
   H2O + H+ + Cytidine -> NH3 + Uridine  (cytosol)
   Genes: 1587__SBML_DOTSBML_DOT__peg.722

33. 2',3'-Cyclic UMP 3'-nucleotidohydrolase (rxn02522_c), EC 3.1.4.16
   H2O + 2',3'-Cyclic UMP -> H+ + 3'-UMP  (cytosol)
   Genes: 1587__SBML_DOTSBML_DOT__peg.1963

34. UTP:L-glutamine amido-ligase (ADP-forming) (rxn00412_c), EC 6.3.4.2
   H2O + ATP + L-Glutamine + UTP -> ADP + Phosphate + L-Glutamate + CTP + 2 H+  (cytosol)
   Genes: 1587__SBML_DOTSBML_DOT__peg.1051

35. UTP:ammonia ligase(ADP-forming) (rxn00410_c), EC 6.3.4.2
   ATP + NH3 + UTP <-> ADP + Phosphate + CTP + 2 H+  (cytosol)
   Genes: 1587__SBML_DOTSBML_DOT__peg.1051

36. hydrogen-carbonate:L-glutamine amido-ligase (ADP-forming, carbamate-phosphorylating) (rxn00414_c), EC 6.3.5.5
   H2O + 2 ATP + L-Glutamine + H2CO3 -> 2 ADP + Phosphate + L-Glutamate + 2 H+ + Carbamoylphosphate  (cytosol)
   Genes: (1587__SBML_DOTSBML_DOT__peg.179 or 1587__SBML_DOTSBML_DOT__peg.871) and (1587__SBML_DOTSBML_DOT__peg.180 or 1587__SBML_DOTSBML_DOT__peg.872)

37. Carbamoyl-phosphate:L-aspartate carbamoyltransferase (rxn01018_c), EC 2.1.3.2
   L-Aspartate + Carbamoylphosphate -> Phosphate + H+ + N-Carbamoyl-L-aspartate  (cytosol)
   Genes: 1587__SBML_DOTSBML_DOT__peg.182